Lactobacillus salivarius cp400 (Tjmoutinho/Lactobacillus): Amino sugar and nucleotide sugar metabolism
Organism: Ligilactobacillus salivarius cp400
17 reactions and 20 genes.
The model file names no subsystems; reactions are grouped by the subsystem or pathway that their identifiers have in BiGG, VMH, KEGG or MetaCyc, so a group may be only a fragment of its pathway.

1. N-Acetylneuraminate pyruvate-lyase (N-acetyl-D-mannosamine-forming), EC 2.7.1.59, 4.1.3.3, 4.2.1.66
   Neu5Ac ⇌ Pyruvate + N-Acetyl-D-mannosamine  (cytosol)
   Genes: 1273133_._3_._peg_._1160 or 1273133_._3_._peg_._1160

2. ATP:N-acyl-D-mannosamine 6-phosphotransferase, EC 2.7.1.60
   ATP + N-Acetyl-D-mannosamine ⇌ ADP + H+ + N-Acetylmannosamine 6-phosphate  (cytosol)
   Genes: 1273133_._3_._peg_._1161

3. N-Acetyl-D-glucosamine 6-phosphate 2-epimerase, EC 5.1.3.9
   N-Acetyl-D-glucosamine 6-phosphate ⇌ N-Acetylmannosamine 6-phosphate  (cytosol)
   Genes: 1273133_._3_._peg_._1159

4. ATP:L-arabinose 1-phosphotransferase, EC 2.7.1.46
   ATP + L-Arabinose ⇌ ADP + H+ + beta-L-Arabinose 1-phosphate  (cytosol)
   Genes: 1273133_._3_._peg_._1389

5. CDP-3,6-dideoxy-D-glucose 2-epimerase, EC 5.1.3.10
   CDPparatose ⇌ CDPtyvelose  (cytosol)
   Genes: 1273133_._3_._peg_._2020

6. N-Acetyl-D-glucosamine-6-phosphate amidohydrolase, EC 3.5.1.25
   H2O + N-Acetyl-D-glucosamine 6-phosphate ⇌ Acetate + D-Glucosamine phosphate  (cytosol)
   Genes: 1273133_._3_._peg_._1590

7. D-glucosamine-6-phosphate aminohydrolase (ketol isomerizing), EC 3.5.99.6
   H2O + D-Glucosamine phosphate → NH3 + D-fructose-6-phosphate  (cytosol)
   Genes: 1273133_._3_._peg_._1591

8. D-Glucosamine 1-phosphate 1,6-phosphomutase, EC 5.4.2.10
   D-Glucosamine1-phosphate ⇌ D-Glucosamine phosphate  (cytosol)
   Genes: 1273133_._3_._peg_._277 or 1273133_._3_._peg_._309

9. UTP:alpha-D-xylose-1-phosphate uridylyltransferase, EC 2.7.7.11
   UTP + alpha-D-Xylose 1-phosphate ⇌ PPi + H+ + UDP-xylose  (cytosol)
   Genes: 1273133_._3_._peg_._970 or 1273133_._3_._peg_._971

10. UDP-N-acetylmuramate:NADP+ oxidoreductase, EC 1.1.1.158, 1.3.1.98
   NADP + UDP-MurNAc ⇌ NADPH + H+ + UDP-N-acetylglucosamine enolpyruvate  (cytosol)
   Genes: 1273133_._3_._peg_._305

11. Phosphoenolpyruvate:UDP-N-acetyl-D-glucosamine 1-carboxyvinyl-transferase, EC 2.5.1.7
   UDP-N-acetylglucosamine + Phosphoenolpyruvate ⇌ Phosphate + UDP-N-acetylglucosamine enolpyruvate  (cytosol)
   Genes: 1273133_._3_._peg_._1692 or 1273133_._3_._peg_._2000

12. Acetyl-CoA:D-glucosamine-1-phosphate N-acetyltransferase, EC 2.3.1.157
   Acetyl-CoA + D-Glucosamine1-phosphate → CoA + H+ + N-Acetyl-D-glucosamine1-phosphate  (cytosol)
   Genes: 1273133_._3_._peg_._885 and 1273133_._3_._peg_._885

13. UTP:N-acetyl-alpha-D-glucosamine-1-phosphate uridylyltransferase, EC 2.7.7.23
   UTP + N-Acetyl-D-glucosamine1-phosphate ⇌ PPi + UDP-N-acetylglucosamine  (cytosol)
   Genes: (1273133_._3_._peg_._885 and 1273133_._3_._peg_._885) or 1273133_._3_._peg_._1010

14. UDP-N-acetyl-D-glucosamine 2-epimerase, EC 3.2.1.183, 5.1.3.14
   H2O + UDP-N-acetylglucosamine → UDP + N-Acetyl-D-mannosamine  (cytosol)
   Genes: 1273133_._3_._peg_._2020

15. UDP-N-acetyl-D-glucosamine 4-epimerase, EC 5.1.3.2, 5.1.3.7
   UDP-N-acetylglucosamine ⇌ UDP-N-acetyl-D-galactosamine  (cytosol)
   Genes: 1273133_._3_._peg_._1533 or 1273133_._3_._peg_._1984 or 1273133_._3_._peg_._958

16. UDP-N-acetyl-D-glucosamine 2-epimerase, EC 5.1.3.14
   UDP-N-acetylglucosamine ⇌ UDP-N-acetyl-D-mannosamine  (cytosol)
   Genes: 1273133_._3_._peg_._2020

17. ATP:D-galacturonate 1-phosphotransferase, EC 2.7.1.44
   ATP + D-Galacturonate ⇌ ADP + H+ + D-Galacturonate 1-phosphate  (cytosol)
   Genes: 1273133_._3_._peg_._535